AGORA2 Streptococcus pneumoniae SPN061370: CoA synthesis
Organism: Streptococcus pneumoniae SPN061370
9 reactions and 11 genes.

reaction | equation | compartment | EC | gene rule | PMID
acyl-carrier protein synthase | apoprotein + CoA → acyl carrier protein + H+ + adenosine 3,5-bismonophosphate(4-) | cytosol | 2.7.8.7 | SPN061370_RS07745 | -
2 dehydropantoate 2 reductase | 2-Dehydropantoate + H+ + NADPH ⇌ NADP+ + (R)-Pantoate | cytosol | 1.1.1.169 | SPN061370_RS08665 | -
Pantothenate Kinase | ATP + (R)-Pantothenate → D-4-Phosphopantothenate + ADP + H+ | cytosol | 2.7.1.33 | 869801.3.1313_7.peg | -
Phosphopantothenate-Cysteine Ligase | D-4-Phosphopantothenate + ATP + L-cysteine → N-((R)-4-Phosphopantothenoyl)-L-cysteine + AMP + H+ + Diphosphate | cytosol | 6.3.2.-, 6.3.2.5 | SPN061370_RS00470 or SPN061370_RS10350 | -
Phosphopantothenoylcysteine Decarboxylase | N-((R)-4-Phosphopantothenoyl)-L-cysteine + H+ → CO2 + Pantetheine 4-phosphate | cytosol | 4.1.1.36 | 869801.3.2023.peg or 869801.3.71.peg | -
Phosphopantetheine Adenylyltransferase (Ec 2.7.7.3) | ATP + H+ + Pantetheine 4-phosphate → Dephospho-CoA + Diphosphate | cytosol | - | 869801.3.752_15.peg or 869801.3.753_15.peg | -
Dephospho Coenzyme A Kinase | ATP + Dephospho-CoA → ADP + CoA + H+ | cytosol | 2.7.1.24 | 869801.3.876_12.peg | -
ATP:Pantothenate 4-Phosphotransferase | ATP + pantetheine ⇌ ADP + H+ + Pantetheine 4-phosphate | cytosol | 2.7.1.33 | 869801.3.1313_7.peg | -
(R)-4-Phosphopantothenate:L-Cysteine Ligase Ec:6.3.2.5 | D-4-Phosphopantothenate + CTP + L-cysteine → N-((R)-4-Phosphopantothenoyl)-L-cysteine + CMP + H+ + Diphosphate | cytosol | 6.3.2.5 | 869801.3.2022.peg | -

Genes: SPN061370_RS07745, 869801.3.876_12.peg, SPN061370_RS08665, 869801.3.1313_7.peg, 869801.3.2023.peg, 869801.3.71.peg, SPN061370_RS00470, SPN061370_RS10350, 869801.3.752_15.peg, 869801.3.753_15.peg, 869801.3.2022.peg